One subsystem of Lactobacillus apis strain Hma11 (Tjmoutinho/Lactobacillus), a genome-scale metabolic model of Lactobacillus apis: 9 reactions and 8 genes.
The model file names no subsystems; reactions are grouped by the subsystem or pathway that their identifiers have in BiGG, VMH, KEGG or MetaCyc, so a group may be only a fragment of its pathway.

1. ATP:(R)-mevalonate 5-phosphotransferase, EC 2.7.1.36
   ATP + Mevalonic acid <=> ADP + H+ + 5-phosphomevalonate  (cytosol)
   Genes: 303541_._3_._peg_._861 or 303541_._3_._peg_._1341

2. ATP:(R)-5-phosphomevalonate phosphotransferase, EC 2.7.4.2
   ATP + H+ + 5-phosphomevalonate <=> ADP + 5-diphosphomevalonate  (cytosol)
   Genes: 303541_._3_._peg_._863

3. ATP:(R)-5-diphosphomevalonate carboxy-lyase (adding ATP; isopentenyl-diphosphate-forming), EC 4.1.1.33
   ATP + 5-diphosphomevalonate => ADP + Phosphate + CO2 + Isopentenyldiphosphate  (cytosol)
   Genes: 303541_._3_._peg_._862

4. Isopentenyl-diphosphate delta3-delta2-isomerase, EC 5.3.3.2
   Isopentenyldiphosphate <=> DMAPP  (cytosol)
   Genes: 303541_._3_._peg_._864

5. Dimethylallyl-diphosphate:isopentenyl-diphosphate, EC 2.5.1.1
   Isopentenyldiphosphate + DMAPP => PPi + H+ + Geranyldiphosphate  (cytosol)
   Genes: 303541_._3_._peg_._1022

6. Geranyl-diphosphate:isopentenyl-diphosphate geranyltrans-transferase, EC 2.5.1.10
   Isopentenyldiphosphate + Geranyldiphosphate => PPi + H+ + Farnesyldiphosphate  (cytosol)
   Genes: 303541_._3_._peg_._1022 or 303541_._3_._peg_._1022

7. Undecaprenyl diphosphate synthase, EC 2.5.1.31
   8 Isopentenyldiphosphate + Farnesyldiphosphate <=> 8 PPi + 8 H+ + Bactoprenyl diphosphate  (cytosol)
   Genes: 303541_._3_._peg_._962

8. (2E,6E)-farnesyl-diphosphate:isopentenyl-diphosphate farnesyltranstransferase (adding 3 isopentenyl units), EC 2.5.1.83
   3 Isopentenyldiphosphate + Farnesyldiphosphate => 3 PPi + 3 H+ + all-trans-Hexaprenyl diphosphate  (cytosol)

9. (R)-Mevalonate:NAD+ oxidoreductase (CoA-acetylating), EC 1.1.1.88
   2 NAD + CoA + Mevalonic acid <=> 2 NADH + 2 H+ + HMG-CoA  (cytosol)
   Genes: 303541_._3_._peg_._547

Genes: 303541_._3_._peg_._864, 303541_._3_._peg_._862, 303541_._3_._peg_._861, 303541_._3_._peg_._1341, 303541_._3_._peg_._547, 303541_._3_._peg_._1022, 303541_._3_._peg_._863, 303541_._3_._peg_._962

Subsystem: Terpenoid backbone biosynthesis